Aromatic Compounds Degradation, B Ketoadipate pathway in an organism or community that the file does not name
Subsystem of P3_G9 (Mvgnu/glyclact), a genome-scale metabolic model of an organism or community that the file does not name. It holds 9 reactions and 3 genes.
The model file names no subsystems; reactions are grouped by the subsystem or pathway that their identifiers have in BiGG, VMH, KEGG or MetaCyc, so a group may be only a fragment of its pathway.

1. Benzoate 1,2-dioxygenase, EC 1.14.12.10
   Benzoate + H+ + NADH + O2 → Cis-1,2-Dihydroxycyclohexa-3,5-diene-1-carboxylate + NAD+  (cytosol)

2. 1,2-dihydrodihydroxybenzoate dehydrogenase, EC 1.3.1.25
   Cis-1,2-Dihydroxycyclohexa-3,5-diene-1-carboxylate + NAD+ → Catechol + CO2 + NADH  (cytosol)

3. Dehydroshikimate dehydratase, EC 4.2.1.118
   3-Dehydroshikimate → 3,4-Dihydroxybenzoate + H2O  (cytosol)
   Genes: FAFGDGMC_01726

4. Protocatechuate 3 4 dioxygenase, EC 1.13.11.3
   3,4-Dihydroxybenzoate + O2 → Cis,cis-Butadiene-1,2,4-tricarboxylate + 2 H+  (cytosol)

5. 3 carboxy cis cis muconate cycloisomerase, EC 5.5.1.2
   Cis,cis-Butadiene-1,2,4-tricarboxylate + H+ → 4-Carboxymuconolactone  (cytosol)

6. 3-oxoadipate enol-lactone hydrolase, EC 3.1.1.24
   5-Oxo-4,5-dihydrofuran-2-acetate + H2O → 3-Oxoadipate + H+  (cytosol)
   Genes: FAFGDGMC_01386

7. 3-oxoadipate CoA-transferase, EC 2.8.3.6
   3-Oxoadipate + Succinyl-CoA → 3-Oxoadipyl-CoA + Succinate  (cytosol)

8. VanillinNAD oxidoreductase, EC 1.2.1.67
   H2O + NAD+ + Vanillin → 2 H+ + NADH + Vanillate  (cytosol)

9. Vanillateoxygen oxidoreductase  demethylating, EC 1.14.13.82
   H+ + NADH + O2 + Vanillate → 3,4-Dihydroxybenzoate + Formaldehyde + H2O + NAD+  (cytosol)
   Genes: FAFGDGMC_02043